Drug metabolism - other enzymes in Borrelia turicatae
Subsystem of 142.3 (emmamglass/PATHGENN), a genome-scale metabolic model of Borrelia turicatae. It holds 8 reactions and 8 genes.
The model file names no subsystems; reactions are grouped by the subsystem or pathway that their identifiers have in BiGG, VMH, KEGG or MetaCyc, so a group may be only a fragment of its pathway.
The model names genes by KEGG entries, such as geo:Geob_1621. These are probably homologs, not this organism's own genes.

reaction | equation | compartment | EC | gene rule | PMID
rxn11766_c: 6-Methylthiopurine 5'-Monophosphate Ribonucleotide:Diphosphate Phospho-D-Ribosyltransferase | 6-Methylmercaptopurine + PRPP ⇌ 6-Methylthioinosine-5'-monophosphate + PPi + H+ | cytosol | 2.4.2.8 | geo:Geob_1621 or btu:BT0421A | -
rxn11765_c: 6-Thioinosine 5'-Monophosphate:Diphosphate Phospho-D-Ribosyltransferase | Mercaptopurine + PRPP ⇌ 6-Thioinosine 5'-monophosphate + PPi + H+ | cytosol | 2.4.2.8 | geo:Geob_1621 or btu:BT0421A | -
rxn11768_c: 6-thioinosine 5'-monophosphate:NAD+ oxidoreductase | NAD + 6-Thioinosine 5'-monophosphate + H2O ⇌ 6-Thioxanthine 5'-monophosphate + NADH + H+ | cytosol | 1.1.1.205 | egv:EGCR1_12365 or btu:BT0_B04 | -
rxn11772_c: 6-Thioxanthine 5'-Monophosphate:L-Glutamine Amido-Ligase (Amp-Forming) | H2O + ATP + L-Glutamine + 6-Thioxanthine 5'-monophosphate ⇌ 6-Thioguanosine monophosphate + PPi + AMP + L-Glutamate + 3 H+ | cytosol | 6.3.5.2 | btu:BT0_B05 | -
rxn11773_c: 6-Thioguanosine Monophosphate:Diphosphate Phospho-D-Ribosyltransferase | Thioguanine + PRPP ⇌ PPi + H+ + 6-Thioguanosine monophosphate | cytosol | 2.4.2.8 | geo:Geob_1621 or btu:BT0421A | -
rxn11761_c: ATP:5-fluorodeoxyuridine 5'-phosphotransferase | Floxuridine + ATP ⇌ 5-Fluorodeoxyuridine monophosphate + ADP + H+ | cytosol | 2.7.1.21 | btu:BT0791 | -
rxn11760_c: ATP:5-fluorouridine 5'-phosphotransferase | 5-Fluorouridine + ATP ⇌ 5-Fluorouridine monophosphate + ADP + H+ | cytosol | 2.7.1.48 | btu:BT0015 | -
rxn11749_c: 5'-deoxy-5-fluorocytidine aminohydrolase | 5'-Deoxy-5-fluorocytidine + H2O + H+ ⇌ Doxifluridine + NH3 | cytosol | 3.5.4.5 | btu:BT0618 | -

Genes: egv:EGCR1_12365, btu:BT0_B04, btu:BT0_B05, geo:Geob_1621, btu:BT0421A, btu:BT0791, btu:BT0015, btu:BT0618